One subsystem of AGORA2 Staphylococcus epidermidis M23864W2grey, a genome-scale metabolic model of Staphylococcus epidermidis M23864W2grey, version 2.01: 3 reactions and 7 genes.

reaction | equation | compartment | EC | gene rule | PMID
Superoxide Dismutase | 2 proton + 2 superoxide → Hydrogen peroxide + O2 | cytosol | 1.15.1.1 | HMPREF0794_RS10010 or HMPREF0794_RS10010 | -
hydrogen peroxide reductase (thioredoxin) | Hydrogen peroxide + Reduced thioredoxin → 2 Water + Oxidized thioredoxin | cytosol | 1.11.1.7 | HMPREF0794_RS02565 or HMPREF0794_RS02585 or HMPREF0794_RS08135 or HMPREF0794_RS06500 | -
Hydrogen-Peroxide:Hydrogen-Peroxide Oxidoreductase Ec:1.11.1.6 | 2 Hydrogen peroxide → 2 Water + O2 | cytosol | 1.11.1.6 | (HMPREF0794_RS08995 or EQW00_RS07585) or (HMPREF0794_RS08995 or EQW00_RS07585) | -

Genes: HMPREF0794_RS10010, HMPREF0794_RS02565, HMPREF0794_RS02585, HMPREF0794_RS08135, HMPREF0794_RS06500, HMPREF0794_RS08995, EQW00_RS07585

Subsystem: ROS detoxification